One subsystem of Path2Models BMID000000140777, a genome-scale metabolic model of Mycobacterium bovis (strain ATCC BAA-935 / AF2122/97): 1 reaction and 3 genes.
The model assigns no subsystems; reactions are grouped by the KEGG pathway of their KEGG reaction, so a group may be only a fragment of its pathway. Arrows are two-way because the pipeline did not curate directions.

- H2O + dTDP-4-dehydro-6-deoxy-alpha-D-glucose <-> dTDP-alpha-D-glucose in the intracellular. dTDPglucose 4,6-hydro-lyase (EC 4.2.1.46), encoded by Mb3493 or Mb3497c or Mb3813. KEGG R06513.

Genes: Mb3493, Mb3497c, Mb3813

Subsystem: Biosynthesis of vancomycin group antibiotics